Path2Models BMID000000141911: Valine, leucine and isoleucine degradation
Organism: Acidianus hospitalis (strain W1)
14 reactions and 21 genes.
The model assigns no subsystems; reactions are grouped by the KEGG pathway of their KEGG reaction, so a group may be only a fragment of its pathway. Arrows are two-way because the pipeline did not curate directions.

1. (R)-Methylmalonyl-CoA CoA-carbonylmutase, EC 5.4.99.2
   succinyl-CoA(5-) ⇌ (R)-methylmalonyl-CoA(5-)  (intracellular)
   Genes: AHOS_RS02570 or AHOS_RS11450

2. Methylmalonyl-CoA epimerase, EC 5.1.99.1
   (R)-methylmalonyl-CoA(5-) ⇌ (S)-methylmalonyl-CoA(5-)  (intracellular)
   Genes: mce

3. R07603, EC 1.2.4.4
   2 H(+) + (S)-3-methyl-2-oxovalerate + Thiamine diphosphate ⇌ CO(2) + 2-Methyl-1-hydroxybutyl-TPP  (intracellular)
   Genes: AHOS_RS00440 or AHOS_RS02735 or AHOS_RS05785 or AHOS_RS08845

4. R07604, EC 1.2.4.4
   H(+) + [Dihydrolipoyllysine-residue (2-methylpropanoyl)transferase] S-(2-methylbutanoyl)dihydrolipoyllysine + Thiamine diphosphate ⇌ 2-Methyl-1-hydroxybutyl-TPP + Enzyme N6-(lipoyl)lysine  (intracellular)
   Genes: AHOS_RS00440 or AHOS_RS02735 or AHOS_RS05785 or AHOS_RS08845

5. enzyme N6-(dihydrolipoyl)lysine:NAD+ oxidoreductase, EC 1.8.1.4
   H(+) + NADH(2-) + Enzyme N6-(lipoyl)lysine ⇌ dihydrolipoylprotein + NAD(+)  (intracellular)
   Genes: AHOS_RS00440 or AHOS_RS02735 or AHOS_RS05785 or AHOS_RS08845 or AHOS_RS00450 or AHOS_RS00455 or AHOS_RS01560 or AHOS_RS01565 or AHOS_RS10100 or AHOS_RS10105 or AHOS_RS10110 or AHOS_RS10115

6. (S)-2-methylbutanoyl-CoA:enzyme N6-(dihydrolipoyl)lysine S-(2-methylbutanoyl)transferase, EC 2.3.1.168
   dihydrolipoylprotein + 2-methylbutanoyl-CoA ⇌ CoA + [Dihydrolipoyllysine-residue (2-methylpropanoyl)transferase] S-(2-methylbutanoyl)dihydrolipoyllysine  (intracellular)
   Genes: AHOS_RS00440 or AHOS_RS02735 or AHOS_RS05785 or AHOS_RS08845

7. L-leucine:NAD+ oxidoreductase (deaminating), EC 1.4.1.9
   H(+) + NADH(2-) + NH4(+) + 4-methyl-2-oxopentanoate ⇌ L-leucine zwitterion + H2O + NAD(+)  (intracellular)
   Genes: MetaCyc_GHY6_495_MONOMER

8. L-Leucine:2-oxoglutarate aminotransferase, EC 2.6.1.42, 2.6.1.6, 2.6.1.67
   4-methyl-2-oxopentanoate + L-glutamate ⇌ L-leucine zwitterion + 2-oxoglutarate  (intracellular)

9. L-Valine:2-oxoglutarate aminotransferase, EC 2.6.1.42, 2.6.1.6
   3-methyl-2-oxobutanoate + L-glutamate ⇌ L-valine zwitterion + 2-oxoglutarate  (intracellular)

10. 3-Hydroxy-2-methylpropanoate:NAD+ oxidoreductase, EC 1.1.1.31, 1.1.1.35
   3-hydroxy-2-isobutyrate + NAD(+) ⇌ H(+) + NADH(2-) + (S)-methylmalonate semialdehyde  (intracellular)
   Genes: MetaCyc_GHY6_1479_MONOMER

11. 3-methyl-2-oxobutanoate:ferredoxin oxidoreductase (decarboxylating;CoA-2-methylpropanoylating), EC 1.2.7.7
   H(+) + CO(2) + reduced ferredoxin + isobutyryl-CoA ⇌ CoA + oxidized ferredoxin + 3-methyl-2-oxobutanoate  (intracellular)
   Genes: MetaCyc_GHY6_2014_MONOMER

12. (S)-3-Hydroxy-3-methylglutaryl-CoA hydro-lyase (trans-3-methylglutaconyl-CoA-forming), EC 4.2.1.18
   H2O + 3-methylglutaconyl-CoA ⇌ (3S)-3-hydroxy-3-methylglutaryl-CoA(5-)  (intracellular)
   Genes: MetaCyc_GHY6_35_MONOMER

13. acetyl-CoA:acetoacetyl-CoA C-acetyltransferase (thioester-hydrolysing, carboxymethyl-forming), EC 2.3.3.10, 4.1.3.5
   H(+) + CoA + (3S)-3-hydroxy-3-methylglutaryl-CoA(5-) ⇌ acetoacetyl-CoA(4-) + H2O + acetyl-CoA(4-)  (intracellular)
   Genes: AHOS_RS06720

14. Acetyl-CoA:acetyl-CoA C-acetyltransferase, EC 2.3.1.16, 2.3.1.9
   CoA + acetoacetyl-CoA(4-) ⇌ 2 acetyl-CoA(4-)  (intracellular)
   Genes: AHOS_RS11250

Genes: AHOS_RS00440, AHOS_RS02735, AHOS_RS05785, AHOS_RS08845, AHOS_RS00450, AHOS_RS00455, AHOS_RS01560, AHOS_RS01565, AHOS_RS10100, AHOS_RS10105, AHOS_RS10110, AHOS_RS10115, AHOS_RS11250, AHOS_RS06720, AHOS_RS02570, AHOS_RS11450, mce, MetaCyc_GHY6_35_MONOMER, MetaCyc_GHY6_495_MONOMER, MetaCyc_GHY6_1479_MONOMER, MetaCyc_GHY6_2014_MONOMER